Pyruvate metabolism in Haemophilus parainfluenzae ATCC 33392
Subsystem of AGORA2 Haemophilus parainfluenzae ATCC 33392, a genome-scale metabolic model of Haemophilus parainfluenzae ATCC 33392, version 2.01. It holds 18 reactions and 30 genes.
Reactions are grouped by the subsystem they have in other AGORA2 strains.

- (R)-Acetoin <=> (S)-Acetoin in the cytoplasm. (R)-Acetoin racemase, encoded by rpe [WP_005694798.1] or HMPREF9953_RS09685.
- CO2 + NADH + Succinyl-CoA => 2-Oxoglutarate + CoA + NAD+ in the cytoplasm. 2-Oxogluterate synthase (EC 1.2.4.2, 1.8.1.4, 2.3.1.61), encoded by HMPREF9953_RS02500 or HMPREF9953_RS02505.
- butanol + NAD+ <=> Butanal + H+ + NADH in the cytoplasm. alcohol dehydrogenase (butanol) (EC 1.1.1.-), encoded by HMPREF9953_RS05870 and unknown gene.
- L-lactate => Acetaldehyde + Formate in the cytoplasm. S lactate acetaldehyde lyase formate forming, encoded by HMPREF9953_RS05540.
- 2 Ferricytochrome c + L-lactate => 2 Ferrocytochrome C + 2 H+ + Pyruvate in the cytoplasm. L-Lactate dehydrogenase, irreversible, encoded by HMPREF9953_RS04590.
- 2-Oxobutanoate + H+ + Pyruvate => (S)-2-Aceto-2-hydroxybutanoate + CO2 in the cytoplasm. 2-aceto-2-hydroxybutanoate synthase (EC 2.2.1.6), encoded by ilvM [WP_032822492.1] or I6H57_RS03095 [WP_005695878.1].
- CoA + Pyruvate => Acetyl-CoA + Formate in the cytoplasm. pyruvate formate lyase (EC 2.3.1.54), encoded by HMPREF9953_RS05970 or HMPREF9953_RS00675 or HMPREF9953_RS05975.
- Acetyl-CoA + Carboxybiotin-carboxyl-carrier protein => Holocarboxylase (biotin covalent bound to Lys residue of apoC) + Malonyl-CoA in the cytoplasm. Acetyl-CoA:carbon-dioxide ligase (ADP-forming) (EC 6.4.1.2), encoded by (HMPREF9953_RS10360 or HMPREF9953_RS10365) and HMPREF9953_RS03705.
- Acetyl-CoA + phosphate <=> Acetyl phosphate + CoA in the cytoplasm. phosphotransacetylase (EC 2.3.1.8), encoded by HMPREF9953_RS08530 or WP_005696206.1.
- Acetate + ATP <=> Acetyl phosphate + ADP in the cytoplasm. acetate kinase (EC 2.7.2.1), encoded by I6H57_RS04435 [WP_005696205.1] or HMPREF9953_RS08525.
- Acetyl phosphate + H2O => Acetate + H+ + phosphate in the cytoplasm. acylphosphatase (2) (EC 3.6.1.7), encoded by HMPREF9953_RS07880.
- L-lactate + Ubiquinone-8 => Pyruvate + Ubiquinol-8 in the cytoplasm. L-Lactate dehydrogenase (ubiquinone) (EC 1.1.2.3), encoded by HMPREF9953_RS04590.
- L-lactate + Menaquinone 8 => Menaquinol 8 + Pyruvate in the cytoplasm. L-Lactate dehydrogenase (menaquinone) (EC 1.1.2.3), encoded by HMPREF9953_RS04590.
- L-malate + NADP+ => CO2 + NADPH + Pyruvate in the cytoplasm. Malic Enzyme (NADP) (EC 1.1.1.40), encoded by HMPREF9953_RS09110.
- Dihydroxyacetone phosphate => methylglyoxal + phosphate in the cytoplasm. Methylglyoxal Synthase (EC 4.2.3.3), encoded by HMPREF9953_RS01415 or mgsA [WP_005695685.1].
- Reduced glutathione + methylglyoxal => (R)-S-lactoylglutathionate(1-) in the cytoplasm. Lactoylglutathione Lyase (EC 4.4.1.5), encoded by gloA [WP_005696696.1] or HMPREF9953_RS00490 or HMPREF9953_RS03605.
- H2O + (R)-S-lactoylglutathionate(1-) => Reduced glutathione + H+ + D-lactate in the cytoplasm. Hydroxyacylglutathione Hydrolase (EC 3.1.2.6), encoded by gloB [WP_005695706.1] or HMPREF9953_RS01495.
- H+ + Oxaloacetate + phosphate <=> CO2 + H2O + Phosphoenolpyruvate in the cytoplasm. phosphoenolpyruvate carboxylase, reversible (EC 4.1.1.31), encoded by ppc [WP_005696248.1] or HMPREF9953_RS08740.